ABC transporters - Novosphingobium sp. BL-52-GroH
KEGG pathway novb02010
Organism: Novosphingobium sp. BL-52-GroH (Prokaryotes > Bacteria > Alphaproteobacteria > Novosphingobium)
Genes are placed on KEGG's reference pathway by orthology. The organism may not use every step.
Only part of this genome's gene assignments is listed here.
Class: Environmental Information Processing > Membrane transport

## Interactions and regulation (reference wiring, genes placed by orthology)
Orthophosphate is linked to the complex of pstA + pstC (relation type not given).
Molybdate is linked to modA (relation type not given).
Lipopolysaccharide is linked to the complex of lptB + lptG (relation type not given).
Heme is linked to ccmA (relation type not given).
Urea is linked to the complex of urtE + urtD + urtC + urtB + urtA (relation type not given).
Glutathione is linked to ACFFDA_01580 [gsiA] (relation type not given).

## Genes
modA (ACFFDA_12855): molybdate transport system substrate-binding protein [K02020]
pstC (ACFFDA_26625): phosphate transport system permease protein [K02037]
pstA (ACFFDA_26630): phosphate transport system permease protein [K02038]
ccmA (ACFFDA_26775): heme exporter protein A [K02193; EC 7.6.2.5]
ACFFDA_01035: MacB family efflux pump subunit [K05685; EC 7.6.2.-]
lptB (ACFFDA_00715): lipopolysaccharide export system ATP-binding protein [K06861; EC 7.5.2.5]
lptB (ACFFDA_19170): lipopolysaccharide export system ATP-binding protein [K06861; EC 7.5.2.5]
ACFFDA_25700: cell division protein FtsX [K09811]
ftsE (ACFFDA_25695): cell division transport system ATP-binding protein [K09812]
lptG (ACFFDA_19515): lipopolysaccharide export system permease protein [K11720]
urtA (ACFFDA_01250): urea transport system substrate-binding protein [K11959]
urtB (ACFFDA_01255): urea transport system permease protein [K11960]
urtC (ACFFDA_01260): urea transport system permease protein [K11961]
urtD (ACFFDA_01265): urea transport system ATP-binding protein [K11962]
urtE (ACFFDA_01270): urea transport system ATP-binding protein [K11963]
ACFFDA_01580: ATP-binding cassette domain-containing protein [K13892]
ACFFDA_27355: ABCB family ABC transporter ATP-binding protein/permease [K24821]
